Pathway: Degradation of flavonoids - Shigella flexneri 301 (serotype 2a)
KEGG pathway sfl00946
Organism: Shigella flexneri 301 (serotype 2a) (Prokaryotes > Bacteria > Enterobacteria > Shigella)
Genes are placed on KEGG's reference pathway by orthology. The organism may not use every step.
Class: Metabolism > Biosynthesis of other secondary metabolites

Reactions:
Daidzin => Daidzein. Daidzin + H2O <=> Daidzein + beta-D-Glucose (R13051, EC 3.2.1.21). Catalysed by beta-glucosidase: bglX (SF2217).
Genistin => Genistein. Genistin + H2O <=> Genistein + beta-D-Glucose (R13052, EC 3.2.1.21). Catalysed by beta-glucosidase: bglX.
Isoquercitrin => Quercetin. Isoquercitrin + H2O <=> Quercetin + beta-D-Glucose (R13065, EC 3.2.1.21). Catalysed by beta-glucosidase: bglX.
Naringenin 7-O-beta-D-glucoside => Naringenin. Naringenin 7-O-beta-D-glucoside + H2O <=> Naringenin + beta-D-Glucose (R13081, EC 3.2.1.21). Catalysed by beta-glucosidase: bglX.
